One subsystem of pcSecYeast_NG (edkerk/pcSecYeastSpecies), a genome-scale metabolic model of Saccharomyces cerevisiae S288C: 9715 reactions and 290 genes (part 40 of 43).
The model file names no subsystems; reactions are grouped by the subsystem or pathway that their identifiers have in BiGG, VMH, KEGG or MetaCyc, so a group may be only a fragment of its pathway.

reaction | equation | compartment | EC | gene rule | PMID
YOR085W_mature_GLER3_final demand | YOR085W_mature [endoplasmic reticulum] => YOR085W_folding [endoplasmic reticulum membrane] | several | - | - | -
YOR103C_Post_translation_PSTA_sec_BIP_NEFS_complex | 3 H2O [cytoplasm] + 3 ATP [cytoplasm] + YOR103C_translocate_3 [cytoplasm] => 3 H+ [cytoplasm] + 3 phosphate [cytoplasm] + 3 ADP [cytoplasm] + YOR103C [endoplasmic reticulum] | several | - | - | -
YOR103C_ERADM_sec_Sbh1p_Sss1p_Ssh1p_Cdc48p_Ubx2p_Ufd1p_Npl4p_complex | 8 Ubiquitin_for_Transfer [cytoplasm] + YOR103C_misf_G5 [endoplasmic reticulum] => 8 Ubiquitin [cytoplasm] + YOR103C_misf_G6 [cytoplasm] | several | - | - | -
YOR103C_COPII_common_ERGLA_Sec12p_Sar1p_Sec23p_Sec24p_Erv29p COPII formation | YOR103C_COP_coated [endoplasmic reticulum] => YOR103C_COP_coated [cytoplasm] | several | - | - | -
YOR103C_COPII_common_ERGLA_Ypt1p_Uso1p_bug1p_Bet3p_Bet5p_Trs20p_Trs23p_Trs31p_Trs33p COPII fusion | H2O [cytoplasm] + GTP [cytoplasm] + YOR103C_COP_coated [cytoplasm] => H+ [cytoplasm] + phosphate [cytoplasm] + GDP [cytoplasm] + YOR103C [Golgi] | several | - | - | -
YOR103C mature GLER COPI formation Arf1p Gea1p Gea2p Rer1p Erd2p Cop1p Sec26p Sec27p Sec21p Ret2p Sec28p Ret3p | 2 H2O [cytoplasm] + 2 GTP [cytoplasm] + YOR103C_mature [Golgi] => 2 H+ [cytoplasm] + 2 phosphate [cytoplasm] + 2 GDP [cytoplasm] + YOR103C_mature_COPI_G1 [cytoplasm] | several | - | - | -
YOR103C mature GLER COPI uncoating and fission Rer1p Ret2p Cop1p Sec27p Sec21p Bet1p | YOR103C_mature_COPI_G1 [cytoplasm] => YOR103C_mature [endoplasmic reticulum] | several | - | - | -
YOR106W_Post_translation_PSTA_sec_BIP_NEFS_complex | 7 H2O [cytoplasm] + 7 ATP [cytoplasm] + YOR106W_translocate_3 [cytoplasm] => 7 H+ [cytoplasm] + 7 phosphate [cytoplasm] + 7 ADP [cytoplasm] + YOR106W [endoplasmic reticulum] | several | - | - | -
YOR106W_Survaliancecplx formation of misfoled protein_Yos9p_Hrd1p_Hrd3p | 8 Ubiquitin_for_Transfer [cytoplasm] + YOR106W_misf_G5 [endoplasmic reticulum] => 8 Ubiquitin [cytoplasm] + YOR106W_misf_G6 [cytoplasm] | several | - | - | -
YOR106W_COPII_common_ERGLA_Sec12p_Sar1p_Sec23p_Sec24p_Erv29p COPII formation | YOR106W_COP_coated [endoplasmic reticulum] => YOR106W_COP_coated [cytoplasm] | several | - | - | -
YOR106W_COPII_common_ERGLA_Ypt1p_Uso1p_bug1p_Bet3p_Bet5p_Trs20p_Trs23p_Trs31p_Trs33p COPII fusion | H2O [cytoplasm] + GTP [cytoplasm] + YOR106W_COP_coated [cytoplasm] => H+ [cytoplasm] + phosphate [cytoplasm] + GDP [cytoplasm] + YOR106W [Golgi] | several | - | - | -
YOR106W_mature_Direct vacuol transit pathway_Apl6p_Aps3p_Apm3p_Apl5p_Vam3p_Clc1p_Chc1p_Arf1p_Swa2p_Vps1p | 4 H2O [cytoplasm] + 4 GTP [cytoplasm] + YOR106W_mature [Golgi] => 4 H+ [cytoplasm] + 4 phosphate [cytoplasm] + 4 GDP [cytoplasm] + YOR106W_folding [vacuolar membrane] | several | - | - | -
YOR115C_Post_translation_PSTA_sec_BIP_NEFS_complex | 7 H2O [cytoplasm] + 7 ATP [cytoplasm] + YOR115C_translocate_3 [cytoplasm] => 7 H+ [cytoplasm] + 7 phosphate [cytoplasm] + 7 ADP [cytoplasm] + YOR115C [endoplasmic reticulum] | several | - | - | -
YOR115C_Survaliancecplx formation of misfoled protein_Yos9p_Hrd1p_Hrd3p | 8 Ubiquitin_for_Transfer [cytoplasm] + YOR115C_misf_G5 [endoplasmic reticulum] => 8 Ubiquitin [cytoplasm] + YOR115C_misf_G6 [cytoplasm] | several | - | - | -
YOR115C_COPII_common_ERGLA_Sec12p_Sar1p_Sec23p_Sec24p_Erv29p COPII formation | YOR115C_COP_coated [endoplasmic reticulum] => YOR115C_COP_coated [cytoplasm] | several | - | - | -
YOR115C_COPII_common_ERGLA_Ypt1p_Uso1p_bug1p_Bet3p_Bet5p_Trs20p_Trs23p_Trs31p_Trs33p COPII fusion | H2O [cytoplasm] + GTP [cytoplasm] + YOR115C_COP_coated [cytoplasm] => H+ [cytoplasm] + phosphate [cytoplasm] + GDP [cytoplasm] + YOR115C [Golgi] | several | - | - | -
YOR254C Signal peptidase | H2O [cytoplasm] + YOR254C_translocate_3 [cytoplasm] => YOR254C [endoplasmic reticulum] + YOR254C_sp [endoplasmic reticulum] | several | - | - | -
YOR254C_export sp to cytosol | YOR254C_sp [endoplasmic reticulum] => YOR254C_sp [cytoplasm] | several | - | - | -
YOR254C_ERADM_sec_Sbh1p_Sss1p_Ssh1p_Cdc48p_Ubx2p_Ufd1p_Npl4p_complex | 8 Ubiquitin_for_Transfer [cytoplasm] + YOR254C_misf_G5 [endoplasmic reticulum] => 8 Ubiquitin [cytoplasm] + YOR254C_misf_G6 [cytoplasm] | several | - | - | -
YOR254C_COPII_common_ERGLA_Sec12p_Sar1p_Sec23p_Sec24p_Erv29p COPII formation | YOR254C_COP_coated [endoplasmic reticulum] => YOR254C_COP_coated [cytoplasm] | several | - | - | -
YOR254C_COPII_common_ERGLA_Ypt1p_Uso1p_bug1p_Bet3p_Bet5p_Trs20p_Trs23p_Trs31p_Trs33p COPII fusion | H2O [cytoplasm] + GTP [cytoplasm] + YOR254C_COP_coated [cytoplasm] => H+ [cytoplasm] + phosphate [cytoplasm] + GDP [cytoplasm] + YOR254C [Golgi] | several | - | - | -
YOR254C mature GLER COPI formation Arf1p Gea1p Gea2p Rer1p Erd2p Cop1p Sec26p Sec27p Sec21p Ret2p Sec28p Ret3p | 2 H2O [cytoplasm] + 2 GTP [cytoplasm] + YOR254C_mature [Golgi] => 2 H+ [cytoplasm] + 2 phosphate [cytoplasm] + 2 GDP [cytoplasm] + YOR254C_mature_COPI_G1 [cytoplasm] | several | - | - | -
YOR254C mature GLER COPI uncoating and fission Rer1p Ret2p Cop1p Sec27p Sec21p Bet1p | YOR254C_mature_COPI_G1 [cytoplasm] => YOR254C_mature [endoplasmic reticulum] | several | - | - | -
YOR254C_mature_GLER3_final demand | YOR254C_mature [endoplasmic reticulum] => YOR254C_folding [endoplasmic reticulum membrane] | several | - | - | -
YPL010W_Post_translation_PSTA_sec_BIP_NEFS_complex | 5 H2O [cytoplasm] + 5 ATP [cytoplasm] + YPL010W_translocate_3 [cytoplasm] => 5 H+ [cytoplasm] + 5 phosphate [cytoplasm] + 5 ADP [cytoplasm] + YPL010W [endoplasmic reticulum] | several | - | - | -
YPL010W_Survaliancecplx formation of misfoled protein_Yos9p_Hrd1p_Hrd3p | 8 Ubiquitin_for_Transfer [cytoplasm] + YPL010W_misf_G5 [endoplasmic reticulum] => 8 Ubiquitin [cytoplasm] + YPL010W_misf_G6 [cytoplasm] | several | - | - | -
YPL010W_COPII_common_ERGLA_Sec12p_Sar1p_Sec23p_Sec24p_Erv29p COPII formation | YPL010W_COP_coated [endoplasmic reticulum] => YPL010W_COP_coated [cytoplasm] | several | - | - | -
YPL010W_COPII_common_ERGLA_Ypt1p_Uso1p_bug1p_Bet3p_Bet5p_Trs20p_Trs23p_Trs31p_Trs33p COPII fusion | H2O [cytoplasm] + GTP [cytoplasm] + YPL010W_COP_coated [cytoplasm] => H+ [cytoplasm] + phosphate [cytoplasm] + GDP [cytoplasm] + YPL010W [Golgi] | several | - | - | -
YPL085W_Post_translation_PSTA_sec_BIP_NEFS_complex | 55 H2O [cytoplasm] + 55 ATP [cytoplasm] + YPL085W_translocate_3 [cytoplasm] => 55 H+ [cytoplasm] + 55 phosphate [cytoplasm] + 55 ADP [cytoplasm] + YPL085W [endoplasmic reticulum] | several | - | - | -
YPL085W_Survaliancecplx formation of misfoled protein_Yos9p_Hrd1p_Hrd3p | 8 Ubiquitin_for_Transfer [cytoplasm] + YPL085W_misf_G5 [endoplasmic reticulum] => 8 Ubiquitin [cytoplasm] + YPL085W_misf_G6 [cytoplasm] | several | - | - | -
YPL085W_COPII_common_ERGLA_Sec12p_Sar1p_Sec23p_Sec24p_Erv29p COPII formation | YPL085W_COP_coated [endoplasmic reticulum] => YPL085W_COP_coated [cytoplasm] | several | - | - | -
YPL085W_COPII_common_ERGLA_Ypt1p_Uso1p_bug1p_Bet3p_Bet5p_Trs20p_Trs23p_Trs31p_Trs33p COPII fusion | H2O [cytoplasm] + GTP [cytoplasm] + YPL085W_COP_coated [cytoplasm] => H+ [cytoplasm] + phosphate [cytoplasm] + GDP [cytoplasm] + YPL085W [Golgi] | several | - | - | -
YPL085W mature GLER COPI formation Arf1p Gea1p Gea2p Rer1p Erd2p Cop1p Sec26p Sec27p Sec21p Ret2p Sec28p Ret3p | 2 H2O [cytoplasm] + 2 GTP [cytoplasm] + YPL085W_mature [Golgi] => 2 H+ [cytoplasm] + 2 phosphate [cytoplasm] + 2 GDP [cytoplasm] + YPL085W_mature_COPI_G1 [cytoplasm] | several | - | - | -
YPL085W mature GLER COPI uncoating and fission Rer1p Ret2p Cop1p Sec27p Sec21p Bet1p | YPL085W_mature_COPI_G1 [cytoplasm] => YPL085W_mature [endoplasmic reticulum] | several | - | - | -
YPL085W_mature_GLER3_final demand | YPL085W_mature [endoplasmic reticulum] => YPL085W_folding [endoplasmic reticulum membrane] | several | - | - | -
YPL094C_Post_translation_PSTA_sec_BIP_NEFS_complex | 7 H2O [cytoplasm] + 7 ATP [cytoplasm] + YPL094C_translocate_3 [cytoplasm] => 7 H+ [cytoplasm] + 7 phosphate [cytoplasm] + 7 ADP [cytoplasm] + YPL094C [endoplasmic reticulum] | several | - | - | -
YPL094C_ERADM_sec_Sbh1p_Sss1p_Ssh1p_Cdc48p_Ubx2p_Ufd1p_Npl4p_complex | 8 Ubiquitin_for_Transfer [cytoplasm] + YPL094C_misf_G5 [endoplasmic reticulum] => 8 Ubiquitin [cytoplasm] + YPL094C_misf_G6 [cytoplasm] | several | - | - | -
YPL094C_COPII_common_ERGLA_Sec12p_Sar1p_Sec23p_Sec24p_Erv29p COPII formation | YPL094C_COP_coated [endoplasmic reticulum] => YPL094C_COP_coated [cytoplasm] | several | - | - | -
YPL094C_COPII_common_ERGLA_Ypt1p_Uso1p_bug1p_Bet3p_Bet5p_Trs20p_Trs23p_Trs31p_Trs33p COPII fusion | H2O [cytoplasm] + GTP [cytoplasm] + YPL094C_COP_coated [cytoplasm] => H+ [cytoplasm] + phosphate [cytoplasm] + GDP [cytoplasm] + YPL094C [Golgi] | several | - | - | -
YPL094C mature GLER COPI formation Arf1p Gea1p Gea2p Rer1p Erd2p Cop1p Sec26p Sec27p Sec21p Ret2p Sec28p Ret3p | 2 H2O [cytoplasm] + 2 GTP [cytoplasm] + YPL094C_mature [Golgi] => 2 H+ [cytoplasm] + 2 phosphate [cytoplasm] + 2 GDP [cytoplasm] + YPL094C_mature_COPI_G1 [cytoplasm] | several | - | - | -
YPL094C mature GLER COPI uncoating and fission Rer1p Ret2p Cop1p Sec27p Sec21p Bet1p | YPL094C_mature_COPI_G1 [cytoplasm] => YPL094C_mature [endoplasmic reticulum] | several | - | - | -
YPL094C_mature_GLER3_final demand | YPL094C_mature [endoplasmic reticulum] => YPL094C_folding [endoplasmic reticulum membrane] | several | - | - | -
YPL210C Signal peptidase | H2O [cytoplasm] + YPL210C_translocate_3 [cytoplasm] => YPL210C [endoplasmic reticulum] + YPL210C_sp [endoplasmic reticulum] | several | - | - | -
YPL210C_export sp to cytosol | YPL210C_sp [endoplasmic reticulum] => YPL210C_sp [cytoplasm] | several | - | - | -
YPL210C_Survaliancecplx formation of misfoled protein_Yos9p_Hrd1p_Hrd3p | 8 Ubiquitin_for_Transfer [cytoplasm] + YPL210C_misf_G5 [endoplasmic reticulum] => 8 Ubiquitin [cytoplasm] + YPL210C_misf_G6 [cytoplasm] | several | - | - | -
YPL210C_COPII_common_ERGLA_Sec12p_Sar1p_Sec23p_Sec24p_Erv29p COPII formation | YPL210C_COP_coated [endoplasmic reticulum] => YPL210C_COP_coated [cytoplasm] | several | - | - | -
YPL210C_COPII_common_ERGLA_Ypt1p_Uso1p_bug1p_Bet3p_Bet5p_Trs20p_Trs23p_Trs31p_Trs33p COPII fusion | H2O [cytoplasm] + GTP [cytoplasm] + YPL210C_COP_coated [cytoplasm] => H+ [cytoplasm] + phosphate [cytoplasm] + GDP [cytoplasm] + YPL210C [Golgi] | several | - | - | -
YPL210C mature GLER COPI formation Arf1p Gea1p Gea2p Rer1p Erd2p Cop1p Sec26p Sec27p Sec21p Ret2p Sec28p Ret3p | 2 H2O [cytoplasm] + 2 GTP [cytoplasm] + YPL210C_mature [Golgi] => 2 H+ [cytoplasm] + 2 phosphate [cytoplasm] + 2 GDP [cytoplasm] + YPL210C_mature_COPI_G1 [cytoplasm] | several | - | - | -
YPL210C mature GLER COPI uncoating and fission Rer1p Ret2p Cop1p Sec27p Sec21p Bet1p | YPL210C_mature_COPI_G1 [cytoplasm] => YPL210C_mature [endoplasmic reticulum] | several | - | - | -
YPL218W Signal peptidase | H2O [cytoplasm] + YPL218W_translocate_3 [cytoplasm] => YPL218W [endoplasmic reticulum] + YPL218W_sp [endoplasmic reticulum] | several | - | - | -
YPL218W_export sp to cytosol | YPL218W_sp [endoplasmic reticulum] => YPL218W_sp [cytoplasm] | several | - | - | -
YPL218W_Survaliancecplx formation of misfoled protein_Yos9p_Hrd1p_Hrd3p | 8 Ubiquitin_for_Transfer [cytoplasm] + YPL218W_misf_G5 [endoplasmic reticulum] => 8 Ubiquitin [cytoplasm] + YPL218W_misf_G6 [cytoplasm] | several | - | - | -
YPL218W_COPII_common_ERGLA_Sec12p_Sar1p_Sec23p_Sec24p_Erv29p COPII formation | YPL218W_COP_coated [endoplasmic reticulum] => YPL218W_COP_coated [cytoplasm] | several | - | - | -
YPL218W_COPII_common_ERGLA_Ypt1p_Uso1p_bug1p_Bet3p_Bet5p_Trs20p_Trs23p_Trs31p_Trs33p COPII fusion | H2O [cytoplasm] + GTP [cytoplasm] + YPL218W_COP_coated [cytoplasm] => H+ [cytoplasm] + phosphate [cytoplasm] + GDP [cytoplasm] + YPL218W [Golgi] | several | - | - | -
YPL218W mature GLER COPI formation Arf1p Gea1p Gea2p Rer1p Erd2p Cop1p Sec26p Sec27p Sec21p Ret2p Sec28p Ret3p | 2 H2O [cytoplasm] + 2 GTP [cytoplasm] + YPL218W_mature [Golgi] => 2 H+ [cytoplasm] + 2 phosphate [cytoplasm] + 2 GDP [cytoplasm] + YPL218W_mature_COPI_G1 [cytoplasm] | several | - | - | -
YPL218W mature GLER COPI uncoating and fission Rer1p Ret2p Cop1p Sec27p Sec21p Bet1p | YPL218W_mature_COPI_G1 [cytoplasm] => YPL218W_mature [endoplasmic reticulum] | several | - | - | -
YPL218W_mature_GLER3_final demand | YPL218W_mature [endoplasmic reticulum] => YPL218W_folding [endoplasmic reticulum membrane] | several | - | - | -
Importing YPL243W into n | YPL243W_peptide [cytoplasm] => YPL243W_peptide [nucleus] | several | - | - | -
export YPL243W subunit from n | YPL243W_subunit [nucleus] => YPL243W_subunit [cytoplasm] | several | - | - | -
YPR029C_Post_translation_PSTA_sec_BIP_NEFS_complex | 21 H2O [cytoplasm] + 21 ATP [cytoplasm] + YPR029C_translocate_3 [cytoplasm] => 21 H+ [cytoplasm] + 21 phosphate [cytoplasm] + 21 ADP [cytoplasm] + YPR029C [endoplasmic reticulum] | several | - | - | -
YPR029C_Survaliancecplx formation of misfoled protein_Yos9p_Hrd1p_Hrd3p | 8 Ubiquitin_for_Transfer [cytoplasm] + YPR029C_misf_G5 [endoplasmic reticulum] => 8 Ubiquitin [cytoplasm] + YPR029C_misf_G6 [cytoplasm] | several | - | - | -
YPR029C_COPII_common_ERGLA_Sec12p_Sar1p_Sec23p_Sec24p_Erv29p COPII formation | YPR029C_COP_coated [endoplasmic reticulum] => YPR029C_COP_coated [cytoplasm] | several | - | - | -
YPR029C_COPII_common_ERGLA_Ypt1p_Uso1p_bug1p_Bet3p_Bet5p_Trs20p_Trs23p_Trs31p_Trs33p COPII fusion | H2O [cytoplasm] + GTP [cytoplasm] + YPR029C_COP_coated [cytoplasm] => H+ [cytoplasm] + phosphate [cytoplasm] + GDP [cytoplasm] + YPR029C [Golgi] | several | - | - | -
YPR037C Signal peptidase | H2O [cytoplasm] + YPR037C_translocate_3 [cytoplasm] => YPR037C [endoplasmic reticulum] + YPR037C_sp [endoplasmic reticulum] | several | - | - | -
YPR037C_export sp to cytosol | YPR037C_sp [endoplasmic reticulum] => YPR037C_sp [cytoplasm] | several | - | - | -
YPR037C DSB ERADM sec Sbh1p Sss1p Ssh1p Cdc48p Ubx2p Ufd1p Npl4p complex | 8 Ubiquitin_for_Transfer [cytoplasm] + YPR037C_DSB_misf_G5 [endoplasmic reticulum] => 8 Ubiquitin [cytoplasm] + YPR037C_DSB_misf_G6 [cytoplasm] | several | - | - | -
YPR037C_DSB_COPII_common_ERGLA_Sec12p_Sar1p_Sec23p_Sec24p_Erv29p COPII formation | YPR037C_DSB_COP_coated [endoplasmic reticulum] => YPR037C_DSB_COP_coated [cytoplasm] | several | - | - | -
YPR037C_DSB_COPII_common_ERGLA_Ypt1p_Uso1p_bug1p_Bet3p_Bet5p_Trs20p_Trs23p_Trs31p_Trs33p COPII fusion | H2O [cytoplasm] + GTP [cytoplasm] + YPR037C_DSB_COP_coated [cytoplasm] => H+ [cytoplasm] + phosphate [cytoplasm] + GDP [cytoplasm] + YPR037C_DSB [Golgi] | several | - | - | -
YPR037C DSB mature GLER COPI formation Arf1p Gea1p Gea2p Rer1p Erd2p Cop1p Sec26p Sec27p Sec21p Ret2p Sec28p Ret3p | 2 H2O [cytoplasm] + 2 GTP [cytoplasm] + YPR037C_DSB_mature [Golgi] => 2 H+ [cytoplasm] + 2 phosphate [cytoplasm] + 2 GDP [cytoplasm] + YPR037C_DSB_mature_COPI_G1 [cytoplasm] | several | - | - | -
YPR037C DSB mature GLER COPI uncoating and fission Rer1p Ret2p Cop1p Sec27p Sec21p Bet1p | YPR037C_DSB_mature_COPI_G1 [cytoplasm] => YPR037C_mature [endoplasmic reticulum] | several | - | - | -
YPR037C_DSB_mature_GLER3_final demand | YPR037C_mature [endoplasmic reticulum] => YPR037C_folding [endoplasmic reticulum membrane] | several | - | - | -
YPR173C_Post_translation_PSTA_sec_BIP_NEFS_complex | 11 H2O [cytoplasm] + 11 ATP [cytoplasm] + YPR173C_translocate_3 [cytoplasm] => 11 H+ [cytoplasm] + 11 phosphate [cytoplasm] + 11 ADP [cytoplasm] + YPR173C [endoplasmic reticulum] | several | - | - | -
YPR173C_Survaliancecplx formation of misfoled protein_Yos9p_Hrd1p_Hrd3p | 8 Ubiquitin_for_Transfer [cytoplasm] + YPR173C_misf_G5 [endoplasmic reticulum] => 8 Ubiquitin [cytoplasm] + YPR173C_misf_G6 [cytoplasm] | several | - | - | -
YPR173C_COPII_common_ERGLA_Sec12p_Sar1p_Sec23p_Sec24p_Erv29p COPII formation | YPR173C_COP_coated [endoplasmic reticulum] => YPR173C_COP_coated [cytoplasm] | several | - | - | -
YPR173C_COPII_common_ERGLA_Ypt1p_Uso1p_bug1p_Bet3p_Bet5p_Trs20p_Trs23p_Trs31p_Trs33p COPII fusion | H2O [cytoplasm] + GTP [cytoplasm] + YPR173C_COP_coated [cytoplasm] => H+ [cytoplasm] + phosphate [cytoplasm] + GDP [cytoplasm] + YPR173C [Golgi] | several | - | - | -
YPR173C mature GLER COPI formation Arf1p Gea1p Gea2p Rer1p Erd2p Cop1p Sec26p Sec27p Sec21p Ret2p Sec28p Ret3p | 2 H2O [cytoplasm] + 2 GTP [cytoplasm] + YPR173C_mature [Golgi] => 2 H+ [cytoplasm] + 2 phosphate [cytoplasm] + 2 GDP [cytoplasm] + YPR173C_mature_COPI_G1 [cytoplasm] | several | - | - | -
YPR173C mature GLER COPI uncoating and fission Rer1p Ret2p Cop1p Sec27p Sec21p Bet1p | YPR173C_mature_COPI_G1 [cytoplasm] => YPR173C_mature [endoplasmic reticulum] | several | - | - | -
YPR173C_mature_GLER3_final demand | YPR173C_mature [endoplasmic reticulum] => YPR173C_folding [endoplasmic reticulum membrane] | several | - | - | -
Importing YAL025C into n | YAL025C_peptide [cytoplasm] => YAL025C_peptide [nucleus] | several | - | - | -
export YAL025C subunit from n | YAL025C_subunit [nucleus] => YAL025C_subunit [cytoplasm] | several | - | - | -
Importing YBR142W into n | YBR142W_peptide [cytoplasm] => YBR142W_peptide [nucleus] | several | - | - | -
export YBR142W subunit from n | YBR142W_subunit [nucleus] => YBR142W_subunit [cytoplasm] | several | - | - | -
Importing YBR247C into n | YBR247C_peptide [cytoplasm] => YBR247C_peptide [nucleus] | several | - | - | -
export YBR247C subunit from n | YBR247C_subunit [nucleus] => YBR247C_subunit [cytoplasm] | several | - | - | -
Importing YCL031C into n | YCL031C_peptide [cytoplasm] => YCL031C_peptide [nucleus] | several | - | - | -
export YCL031C subunit from n | YCL031C_subunit [nucleus] => YCL031C_subunit [cytoplasm] | several | - | - | -
Importing YCL054W into n | YCL054W_peptide [cytoplasm] => YCL054W_peptide [nucleus] | several | - | - | -
export YCL054W subunit from n | YCL054W_subunit [nucleus] => YCL054W_subunit [cytoplasm] | several | - | - | -
Importing YCL059C into n | YCL059C_peptide [cytoplasm] => YCL059C_peptide [nucleus] | several | - | - | -
export YCL059C subunit from n | YCL059C_subunit [nucleus] => YCL059C_subunit [cytoplasm] | several | - | - | -
Importing YCR057C into n | YCR057C_peptide [cytoplasm] => YCR057C_peptide [nucleus] | several | - | - | -
export YCR057C subunit from n | YCR057C_subunit [nucleus] => YCR057C_subunit [cytoplasm] | several | - | - | -
Importing YCR072C into n | YCR072C_peptide [cytoplasm] => YCR072C_peptide [nucleus] | several | - | - | -
export YCR072C subunit from n | YCR072C_subunit [nucleus] => YCR072C_subunit [cytoplasm] | several | - | - | -
Importing YDL014W into n | YDL014W_peptide [cytoplasm] => YDL014W_peptide [nucleus] | several | - | - | -
export YDL014W subunit from n | YDL014W_subunit [nucleus] => YDL014W_subunit [cytoplasm] | several | - | - | -
Importing YDL031W into n | YDL031W_peptide [cytoplasm] => YDL031W_peptide [nucleus] | several | - | - | -
export YDL031W subunit from n | YDL031W_subunit [nucleus] => YDL031W_subunit [cytoplasm] | several | - | - | -
Importing YDL148C into n | YDL148C_peptide [cytoplasm] => YDL148C_peptide [nucleus] | several | - | - | -
export YDL148C subunit from n | YDL148C_subunit [nucleus] => YDL148C_subunit [cytoplasm] | several | - | - | -
Importing YDL153C into n | YDL153C_peptide [cytoplasm] => YDL153C_peptide [nucleus] | several | - | - | -
export YDL153C subunit from n | YDL153C_subunit [nucleus] => YDL153C_subunit [cytoplasm] | several | - | - | -
Importing YDL213C into n | YDL213C_peptide [cytoplasm] => YDL213C_peptide [nucleus] | several | - | - | -
export YDL213C subunit from n | YDL213C_subunit [nucleus] => YDL213C_subunit [cytoplasm] | several | - | - | -
Importing YDR021W into n | YDR021W_peptide [cytoplasm] => YDR021W_peptide [nucleus] | several | - | - | -
export YDR021W subunit from n | YDR021W_subunit [nucleus] => YDR021W_subunit [cytoplasm] | several | - | - | -
Importing YDR060W into n | YDR060W_peptide [cytoplasm] => YDR060W_peptide [nucleus] | several | - | - | -
export YDR060W subunit from n | YDR060W_subunit [nucleus] => YDR060W_subunit [cytoplasm] | several | - | - | -
Importing YDR087C into n | YDR087C_peptide [cytoplasm] => YDR087C_peptide [nucleus] | several | - | - | -
export YDR087C subunit from n | YDR087C_subunit [nucleus] => YDR087C_subunit [cytoplasm] | several | - | - | -
Importing YDR312W into n | YDR312W_peptide [cytoplasm] => YDR312W_peptide [nucleus] | several | - | - | -
export YDR312W subunit from n | YDR312W_subunit [nucleus] => YDR312W_subunit [cytoplasm] | several | - | - | -
Importing YDR324C into n | YDR324C_peptide [cytoplasm] => YDR324C_peptide [nucleus] | several | - | - | -
export YDR324C subunit from n | YDR324C_subunit [nucleus] => YDR324C_subunit [cytoplasm] | several | - | - | -
Importing YDR339C into n | YDR339C_peptide [cytoplasm] => YDR339C_peptide [nucleus] | several | - | - | -
export YDR339C subunit from n | YDR339C_subunit [nucleus] => YDR339C_subunit [cytoplasm] | several | - | - | -
Importing YDR365C into n | YDR365C_peptide [cytoplasm] => YDR365C_peptide [nucleus] | several | - | - | -
export YDR365C subunit from n | YDR365C_subunit [nucleus] => YDR365C_subunit [cytoplasm] | several | - | - | -
Importing YDR412W into n | YDR412W_peptide [cytoplasm] => YDR412W_peptide [nucleus] | several | - | - | -
export YDR412W subunit from n | YDR412W_subunit [nucleus] => YDR412W_subunit [cytoplasm] | several | - | - | -
Importing YDR449C into n | YDR449C_peptide [cytoplasm] => YDR449C_peptide [nucleus] | several | - | - | -
export YDR449C subunit from n | YDR449C_subunit [nucleus] => YDR449C_subunit [cytoplasm] | several | - | - | -
Importing YDR496C into n | YDR496C_peptide [cytoplasm] => YDR496C_peptide [nucleus] | several | - | - | -
export YDR496C subunit from n | YDR496C_subunit [nucleus] => YDR496C_subunit [cytoplasm] | several | - | - | -
Importing YEL026W into n | YEL026W_peptide [cytoplasm] => YEL026W_peptide [nucleus] | several | - | - | -
export YEL026W subunit from n | YEL026W_subunit [nucleus] => YEL026W_subunit [cytoplasm] | several | - | - | -
Importing YEL055C into n | YEL055C_peptide [cytoplasm] => YEL055C_peptide [nucleus] | several | - | - | -
export YEL055C subunit from n | YEL055C_subunit [nucleus] => YEL055C_subunit [cytoplasm] | several | - | - | -
Importing YER002W into n | YER002W_peptide [cytoplasm] => YER002W_peptide [nucleus] | several | - | - | -
export YER002W subunit from n | YER002W_subunit [nucleus] => YER002W_subunit [cytoplasm] | several | - | - | -
Importing YER006W into n | YER006W_peptide [cytoplasm] => YER006W_peptide [nucleus] | several | - | - | -
export YER006W subunit from n | YER006W_subunit [nucleus] => YER006W_subunit [cytoplasm] | several | - | - | -
Importing YER082C into n | YER082C_peptide [cytoplasm] => YER082C_peptide [nucleus] | several | - | - | -
export YER082C subunit from n | YER082C_subunit [nucleus] => YER082C_subunit [cytoplasm] | several | - | - | -
Importing YER126C into n | YER126C_peptide [cytoplasm] => YER126C_peptide [nucleus] | several | - | - | -
export YER126C subunit from n | YER126C_subunit [nucleus] => YER126C_subunit [cytoplasm] | several | - | - | -
Importing YER127W into n | YER127W_peptide [cytoplasm] => YER127W_peptide [nucleus] | several | - | - | -
export YER127W subunit from n | YER127W_subunit [nucleus] => YER127W_subunit [cytoplasm] | several | - | - | -
Importing YFL002C into n | YFL002C_peptide [cytoplasm] => YFL002C_peptide [nucleus] | several | - | - | -
export YFL002C subunit from n | YFL002C_subunit [nucleus] => YFL002C_subunit [cytoplasm] | several | - | - | -
Importing YFR001W into n | YFR001W_peptide [cytoplasm] => YFR001W_peptide [nucleus] | several | - | - | -
export YFR001W subunit from n | YFR001W_subunit [nucleus] => YFR001W_subunit [cytoplasm] | several | - | - | -
Importing YGL029W into n | YGL029W_peptide [cytoplasm] => YGL029W_peptide [nucleus] | several | - | - | -
export YGL029W subunit from n | YGL029W_subunit [nucleus] => YGL029W_subunit [cytoplasm] | several | - | - | -
Importing YGL078C into n | YGL078C_peptide [cytoplasm] => YGL078C_peptide [nucleus] | several | - | - | -
export YGL078C subunit from n | YGL078C_subunit [nucleus] => YGL078C_subunit [cytoplasm] | several | - | - | -
Importing YGL111W into n | YGL111W_peptide [cytoplasm] => YGL111W_peptide [nucleus] | several | - | - | -
export YGL111W subunit from n | YGL111W_subunit [nucleus] => YGL111W_subunit [cytoplasm] | several | - | - | -
Importing YGL120C into n | YGL120C_peptide [cytoplasm] => YGL120C_peptide [nucleus] | several | - | - | -
export YGL120C subunit from n | YGL120C_subunit [nucleus] => YGL120C_subunit [cytoplasm] | several | - | - | -
Importing YGL171W into n | YGL171W_peptide [cytoplasm] => YGL171W_peptide [nucleus] | several | - | - | -
export YGL171W subunit from n | YGL171W_subunit [nucleus] => YGL171W_subunit [cytoplasm] | several | - | - | -
Importing YGL246C into n | YGL246C_peptide [cytoplasm] => YGL246C_peptide [nucleus] | several | - | - | -
export YGL246C subunit from n | YGL246C_subunit [nucleus] => YGL246C_subunit [cytoplasm] | several | - | - | -
Importing YGR081C into n | YGR081C_peptide [cytoplasm] => YGR081C_peptide [nucleus] | several | - | - | -
export YGR081C subunit from n | YGR081C_subunit [nucleus] => YGR081C_subunit [cytoplasm] | several | - | - | -
Importing YGR090W into n | YGR090W_peptide [cytoplasm] => YGR090W_peptide [nucleus] | several | - | - | -
export YGR090W subunit from n | YGR090W_subunit [nucleus] => YGR090W_subunit [cytoplasm] | several | - | - | -
Importing YGR103W into n | YGR103W_peptide [cytoplasm] => YGR103W_peptide [nucleus] | several | - | - | -
export YGR103W subunit from n | YGR103W_subunit [nucleus] => YGR103W_subunit [cytoplasm] | several | - | - | -
Importing YGR128C into n | YGR128C_peptide [cytoplasm] => YGR128C_peptide [nucleus] | several | - | - | -
export YGR128C subunit from n | YGR128C_subunit [nucleus] => YGR128C_subunit [cytoplasm] | several | - | - | -
Importing YGR159C into n | YGR159C_peptide [cytoplasm] => YGR159C_peptide [nucleus] | several | - | - | -
export YGR159C subunit from n | YGR159C_subunit [nucleus] => YGR159C_subunit [cytoplasm] | several | - | - | -
Importing YGR245C into n | YGR245C_peptide [cytoplasm] => YGR245C_peptide [nucleus] | several | - | - | -
export YGR245C subunit from n | YGR245C_subunit [nucleus] => YGR245C_subunit [cytoplasm] | several | - | - | -
Importing YGR251W into n | YGR251W_peptide [cytoplasm] => YGR251W_peptide [nucleus] | several | - | - | -
export YGR251W subunit from n | YGR251W_subunit [nucleus] => YGR251W_subunit [cytoplasm] | several | - | - | -
Importing YGR276C into n | YGR276C_peptide [cytoplasm] => YGR276C_peptide [nucleus] | several | - | - | -
export YGR276C subunit from n | YGR276C_subunit [nucleus] => YGR276C_subunit [cytoplasm] | several | - | - | -
Importing YGR280C into n | YGR280C_peptide [cytoplasm] => YGR280C_peptide [nucleus] | several | - | - | -
export YGR280C subunit from n | YGR280C_subunit [nucleus] => YGR280C_subunit [cytoplasm] | several | - | - | -
Importing YHR052W into n | YHR052W_peptide [cytoplasm] => YHR052W_peptide [nucleus] | several | - | - | -
export YHR052W subunit from n | YHR052W_subunit [nucleus] => YHR052W_subunit [cytoplasm] | several | - | - | -
Importing YHR065C into n | YHR065C_peptide [cytoplasm] => YHR065C_peptide [nucleus] | several | - | - | -
export YHR065C subunit from n | YHR065C_subunit [nucleus] => YHR065C_subunit [cytoplasm] | several | - | - | -
Importing YHR066W into n | YHR066W_peptide [cytoplasm] => YHR066W_peptide [nucleus] | several | - | - | -
export YHR066W subunit from n | YHR066W_subunit [nucleus] => YHR066W_subunit [cytoplasm] | several | - | - | -
Importing YHR085W into n | YHR085W_peptide [cytoplasm] => YHR085W_peptide [nucleus] | several | - | - | -
export YHR085W subunit from n | YHR085W_subunit [nucleus] => YHR085W_subunit [cytoplasm] | several | - | - | -
Importing YHR088W into n | YHR088W_peptide [cytoplasm] => YHR088W_peptide [nucleus] | several | - | - | -
export YHR088W subunit from n | YHR088W_subunit [nucleus] => YHR088W_subunit [cytoplasm] | several | - | - | -
Importing YHR148W into n | YHR148W_peptide [cytoplasm] => YHR148W_peptide [nucleus] | several | - | - | -
export YHR148W subunit from n | YHR148W_subunit [nucleus] => YHR148W_subunit [cytoplasm] | several | - | - | -
Importing YHR169W into n | YHR169W_peptide [cytoplasm] => YHR169W_peptide [nucleus] | several | - | - | -
export YHR169W subunit from n | YHR169W_subunit [nucleus] => YHR169W_subunit [cytoplasm] | several | - | - | -
Importing YHR196W into n | YHR196W_peptide [cytoplasm] => YHR196W_peptide [nucleus] | several | - | - | -
export YHR196W subunit from n | YHR196W_subunit [nucleus] => YHR196W_subunit [cytoplasm] | several | - | - | -
Importing YHR197W into n | YHR197W_peptide [cytoplasm] => YHR197W_peptide [nucleus] | several | - | - | -
export YHR197W subunit from n | YHR197W_subunit [nucleus] => YHR197W_subunit [cytoplasm] | several | - | - | -
Importing YIL091C into n | YIL091C_peptide [cytoplasm] => YIL091C_peptide [nucleus] | several | - | - | -
export YIL091C subunit from n | YIL091C_subunit [nucleus] => YIL091C_subunit [cytoplasm] | several | - | - | -
Importing YIL148W into n | YIL148W_peptide [cytoplasm] => YIL148W_peptide [nucleus] | several | - | - | -
export YIL148W subunit from n | YIL148W_subunit [nucleus] => YIL148W_subunit [cytoplasm] | several | - | - | -
Importing YIR026C into n | YIR026C_peptide [cytoplasm] => YIR026C_peptide [nucleus] | several | - | - | -
export YIR026C subunit from n | YIR026C_subunit [nucleus] => YIR026C_subunit [cytoplasm] | several | - | - | -
Importing YJL010C into n | YJL010C_peptide [cytoplasm] => YJL010C_peptide [nucleus] | several | - | - | -
export YJL010C subunit from n | YJL010C_subunit [nucleus] => YJL010C_subunit [cytoplasm] | several | - | - | -
Importing YJL033W into n | YJL033W_peptide [cytoplasm] => YJL033W_peptide [nucleus] | several | - | - | -
export YJL033W subunit from n | YJL033W_subunit [nucleus] => YJL033W_subunit [cytoplasm] | several | - | - | -
Importing YJL050W into n | YJL050W_peptide [cytoplasm] => YJL050W_peptide [nucleus] | several | - | - | -
export YJL050W subunit from n | YJL050W_subunit [nucleus] => YJL050W_subunit [cytoplasm] | several | - | - | -
Importing YJL069C into n | YJL069C_peptide [cytoplasm] => YJL069C_peptide [nucleus] | several | - | - | -
export YJL069C subunit from n | YJL069C_subunit [nucleus] => YJL069C_subunit [cytoplasm] | several | - | - | -
Importing YJL109C into n | YJL109C_peptide [cytoplasm] => YJL109C_peptide [nucleus] | several | - | - | -
export YJL109C subunit from n | YJL109C_subunit [nucleus] => YJL109C_subunit [cytoplasm] | several | - | - | -
Importing YJR002W into n | YJR002W_peptide [cytoplasm] => YJR002W_peptide [nucleus] | several | - | - | -
export YJR002W subunit from n | YJR002W_subunit [nucleus] => YJR002W_subunit [cytoplasm] | several | - | - | -
Importing YJR041C into n | YJR041C_peptide [cytoplasm] => YJR041C_peptide [nucleus] | several | - | - | -
export YJR041C subunit from n | YJR041C_subunit [nucleus] => YJR041C_subunit [cytoplasm] | several | - | - | -
Importing YKL009W into n | YKL009W_peptide [cytoplasm] => YKL009W_peptide [nucleus] | several | - | - | -
export YKL009W subunit from n | YKL009W_subunit [nucleus] => YKL009W_subunit [cytoplasm] | several | - | - | -
Importing YKL010C into n | YKL010C_peptide [cytoplasm] => YKL010C_peptide [nucleus] | several | - | - | -
export YKL010C subunit from n | YKL010C_subunit [nucleus] => YKL010C_subunit [cytoplasm] | several | - | - | -
Importing YKL014C into n | YKL014C_peptide [cytoplasm] => YKL014C_peptide [nucleus] | several | - | - | -
export YKL014C subunit from n | YKL014C_subunit [nucleus] => YKL014C_subunit [cytoplasm] | several | - | - | -
Importing YKL021C into n | YKL021C_peptide [cytoplasm] => YKL021C_peptide [nucleus] | several | - | - | -
export YKL021C subunit from n | YKL021C_subunit [nucleus] => YKL021C_subunit [cytoplasm] | several | - | - | -
Importing YKL078W into n | YKL078W_peptide [cytoplasm] => YKL078W_peptide [nucleus] | several | - | - | -
export YKL078W subunit from n | YKL078W_subunit [nucleus] => YKL078W_subunit [cytoplasm] | several | - | - | -
Importing YKL082C into n | YKL082C_peptide [cytoplasm] => YKL082C_peptide [nucleus] | several | - | - | -
export YKL082C subunit from n | YKL082C_subunit [nucleus] => YKL082C_subunit [cytoplasm] | several | - | - | -
Importing YKL099C into n | YKL099C_peptide [cytoplasm] => YKL099C_peptide [nucleus] | several | - | - | -
export YKL099C subunit from n | YKL099C_subunit [nucleus] => YKL099C_subunit [cytoplasm] | several | - | - | -
Importing YKL172W into n | YKL172W_peptide [cytoplasm] => YKL172W_peptide [nucleus] | several | - | - | -
export YKL172W subunit from n | YKL172W_subunit [nucleus] => YKL172W_subunit [cytoplasm] | several | - | - | -
Importing YKL186C into n | YKL186C_peptide [cytoplasm] => YKL186C_peptide [nucleus] | several | - | - | -
export YKL186C subunit from n | YKL186C_subunit [nucleus] => YKL186C_subunit [cytoplasm] | several | - | - | -
Importing YKR024C into n | YKR024C_peptide [cytoplasm] => YKR024C_peptide [nucleus] | several | - | - | -
export YKR024C subunit from n | YKR024C_subunit [nucleus] => YKR024C_subunit [cytoplasm] | several | - | - | -
Importing YKR060W into n | YKR060W_peptide [cytoplasm] => YKR060W_peptide [nucleus] | several | - | - | -
export YKR060W subunit from n | YKR060W_subunit [nucleus] => YKR060W_subunit [cytoplasm] | several | - | - | -
Importing YKR081C into n | YKR081C_peptide [cytoplasm] => YKR081C_peptide [nucleus] | several | - | - | -
export YKR081C subunit from n | YKR081C_subunit [nucleus] => YKR081C_subunit [cytoplasm] | several | - | - | -
Importing YKR094C into n | YKR094C_peptide [cytoplasm] => YKR094C_peptide [nucleus] | several | - | - | -
export YKR094C subunit from n | YKR094C_subunit [nucleus] => YKR094C_subunit [cytoplasm] | several | - | - | -
Importing YLL008W into n | YLL008W_peptide [cytoplasm] => YLL008W_peptide [nucleus] | several | - | - | -
export YLL008W subunit from n | YLL008W_subunit [nucleus] => YLL008W_subunit [cytoplasm] | several | - | - | -
Importing YLL011W into n | YLL011W_peptide [cytoplasm] => YLL011W_peptide [nucleus] | several | - | - | -
export YLL011W subunit from n | YLL011W_subunit [nucleus] => YLL011W_subunit [cytoplasm] | several | - | - | -
YLL024C_Post_translation_PSTA_sec_BIP_NEFS_complex | 16 H2O [cytoplasm] + 16 ATP [cytoplasm] + YLL024C_translocate_3 [cytoplasm] => 16 H+ [cytoplasm] + 16 phosphate [cytoplasm] + 16 ADP [cytoplasm] + YLL024C [endoplasmic reticulum] | several | - | - | -
YLL024C_Survaliancecplx formation of misfoled protein_Yos9p_Hrd1p_Hrd3p | 8 Ubiquitin_for_Transfer [cytoplasm] + YLL024C_misf_G5 [endoplasmic reticulum] => 8 Ubiquitin [cytoplasm] + YLL024C_misf_G6 [cytoplasm] | several | - | - | -
YLL024C_COPII_common_ERGLA_Sec12p_Sar1p_Sec23p_Sec24p_Erv29p COPII formation | YLL024C_COP_coated [endoplasmic reticulum] => YLL024C_COP_coated [cytoplasm] | several | - | - | -
YLL024C_COPII_common_ERGLA_Ypt1p_Uso1p_bug1p_Bet3p_Bet5p_Trs20p_Trs23p_Trs31p_Trs33p COPII fusion | H2O [cytoplasm] + GTP [cytoplasm] + YLL024C_COP_coated [cytoplasm] => H+ [cytoplasm] + phosphate [cytoplasm] + GDP [cytoplasm] + YLL024C [Golgi] | several | - | - | -
YLL024C mature HDSVI Arf1p Pep12p Swa2p Chc1p Clc1p Apl4p Apl2p Apm1p Aps1p | H2O [cytoplasm] + GTP [cytoplasm] + YLL024C_mature [Golgi] => H+ [cytoplasm] + phosphate [cytoplasm] + GDP [cytoplasm] + YLL024C_mature [cell envelope] | several | - | - | -
YLL024C mature HDSVII Vps1p Chc1p Clc1p | H2O [cytoplasm] + GTP [cytoplasm] + YLL024C_mature [cell envelope] => H+ [cytoplasm] + phosphate [cytoplasm] + GDP [cytoplasm] + YLL024C_folding [extracellular] | several | - | - | -
Importing YLL034C into n | YLL034C_peptide [cytoplasm] => YLL034C_peptide [nucleus] | several | - | - | -
export YLL034C subunit from n | YLL034C_subunit [nucleus] => YLL034C_subunit [cytoplasm] | several | - | - | -
Importing YLR002C into n | YLR002C_peptide [cytoplasm] => YLR002C_peptide [nucleus] | several | - | - | -
export YLR002C subunit from n | YLR002C_subunit [nucleus] => YLR002C_subunit [cytoplasm] | several | - | - | -
Importing YLR059C into m | YLR059C_peptide [cytoplasm] => YLR059C_peptide [mitochondrion] | several | - | - | -
export YLR059C subunit from m | YLR059C_subunit [mitochondrion] => YLR059C_subunit [cytoplasm] | several | - | - | -
Importing YLR068W into n | YLR068W_peptide [cytoplasm] => YLR068W_peptide [nucleus] | several | - | - | -
export YLR068W subunit from n | YLR068W_subunit [nucleus] => YLR068W_subunit [cytoplasm] | several | - | - | -
Importing YLR106C into n | YLR106C_peptide [cytoplasm] => YLR106C_peptide [nucleus] | several | - | - | -
export YLR106C subunit from n | YLR106C_subunit [nucleus] => YLR106C_subunit [cytoplasm] | several | - | - | -
Importing YLR129W into n | YLR129W_peptide [cytoplasm] => YLR129W_peptide [nucleus] | several | - | - | -
export YLR129W subunit from n | YLR129W_subunit [nucleus] => YLR129W_subunit [cytoplasm] | several | - | - | -
Importing YLR167W into n | YLR167W_peptide [cytoplasm] => YLR167W_peptide [nucleus] | several | - | - | -
export YLR167W subunit from n | YLR167W_subunit [nucleus] => YLR167W_subunit [cytoplasm] | several | - | - | -
Importing YLR175W into n | YLR175W_peptide [cytoplasm] => YLR175W_peptide [nucleus] | several | - | - | -
export YLR175W subunit from n | YLR175W_subunit [nucleus] => YLR175W_subunit [cytoplasm] | several | - | - | -
Importing YLR186W into n | YLR186W_peptide [cytoplasm] => YLR186W_peptide [nucleus] | several | - | - | -
export YLR186W subunit from n | YLR186W_subunit [nucleus] => YLR186W_subunit [cytoplasm] | several | - | - | -
Importing YLR197W into n | YLR197W_peptide [cytoplasm] => YLR197W_peptide [nucleus] | several | - | - | -
export YLR197W subunit from n | YLR197W_subunit [nucleus] => YLR197W_subunit [cytoplasm] | several | - | - | -

Subsystem: Transport